gluconeogenesis I in an organism or community that the file does not name
Subsystem of SRR22360817_bin.11 (ParkinsonLab/Chicken_microbiome), a genome-scale metabolic model of an organism or community that the file does not name. It holds 5 reactions and 5 genes.
The model file names no subsystems; reactions are grouped by the subsystem or pathway that their identifiers have in BiGG, VMH, KEGG or MetaCyc, so a group may be only a fragment of its pathway.

- 2-Phospho-D-glycerate <=> H2O + Phosphoenolpyruvate in the cytosol. 2-phospho-D-glycerate hydro-lyase (phosphoenolpyruvate-forming) (EC 4.2.1.11), encoded by k141_82542_7884_6601. KEGG R00658; MetaNetX MNXR97932.
- NAD + Phosphate + Glyceraldehyde3-phosphate <=> H+ + NADH + 1,3-Bisphospho-D-glycerate in the cytosol. D-Glyceraldehyde-3-phosphate:NAD+ oxidoreductase(phosphorylating) (EC 1.2.1.12), encoded by k141_193617_9564_10550. KEGG R01061; MetaNetX MNXR100040.
- ATP + 3-Phosphoglycerate <=> ADP + 1,3-Bisphospho-D-glycerate in the cytosol. ATP:3-phospho-D-glycerate 1-phosphotransferase (EC 2.7.2.3), encoded by k141_193617_11090_12271. KEGG R01512; MetaNetX MNXR102538.
- 2-Phospho-D-glycerate <=> 3-Phosphoglycerate in the cytosol. 2-Phospho-D-glycerate 2,3-phosphomutase (EC 5.4.2.12), encoded by k141_193617_14206_15684 or k141_51867_1814_2500. KEGG R01518; MetaNetX MNXR102547.
- 3-Phospho-D-erythronate <=> H2O + Phosphoenol-4-deoxy-3-tetrulosonate in the cytosol. 3-Phospho-D-erythronate hydro-lyase (EC 4.2.1.11), encoded by k141_82542_7884_6601. KEGG R04206; MetaNetX MNXR108733.